One subsystem of data_sd07 (SysBioInra/RBApy), a genome-scale metabolic model of Synechocystis sp. PCC 6803: 12 reactions and 11 genes.

1. galactokinase, EC 2.7.1.6
   ATP + D-Galactose → ADP + H+ + alpha-D-Galactose 1-phosphate  (cytosplasm)

2. alpha-glucosidase, EC 3.2.1.20
   H2O + Maltose → 2 D-Glucose  (cytosplasm)
   Genes: sll1676

3. UTP-glucose-1-phosphate uridylyltransferase, EC 2.7.7.9
   H+ + UTP + D-Glucose 1-phosphate ⇌ Diphosphate + UDPglucose  (cytosplasm)

4. sucrose phosphate synthase, EC 2.4.1.14
   D-Fructose 6-phosphate + UDPglucose → H+ + UDP + Sucrose 6-phosphate  (cytosplasm)
   Genes: sll0045

5. sucrose-phosphate phosphatase, EC 3.1.3.24
   H2O + Sucrose 6-phosphate → Phosphate + Sucrose  (cytosplasm)
   Genes: slr0953

6. 1,4-alpha-glucan branching enzyme (glycogen -> bglycogen), EC 2.4.1.18
   Glycogen → branching glycogen  (cytosplasm)
   Genes: sll0158

7. glycogen phosphorylase, EC 2.4.1.1
   Phosphate + branching glycogen → D-Glucose 1-phosphate  (cytosplasm)
   Genes: (sll1356) or (slr1367)

8. glucose-1-phosphate adenylyltransferase, EC 2.7.7.27
   ATP + H+ + D-Glucose 1-phosphate → Diphosphate + ADPglucose  (cytosplasm)
   Genes: slr1176

9. glycogen synthase (ADPGlc), EC 2.4.1.21
   ADPglucose → ADP + H+ + Glycogen  (cytosplasm)
   Genes: sll0945 or sll1393

10. glycogen phosphorylase, EC 2.4.1.1
   Phosphate + Glycogen → D-Glucose 1-phosphate  (cytosplasm)
   Genes: sll0158 or sll1356 or slr1367

11. glucosylglycerol-phosphate synthase, EC 2.4.1.213
   Glycerol 3-phosphate + ADPglucose → ADP + H+ + 2-(beta-D-Glucosyl)-sn-glycerol 3-phosphate  (cytosplasm)
   Genes: sll1566

12. glucosylglycerol 3-phosphatase, EC 3.1.3.69
   H2O + 2-(beta-D-Glucosyl)-sn-glycerol 3-phosphate → Phosphate + 2-(beta-D-Glucosyl)-sn-glycerol  (cytosplasm)
   Genes: slr0746

Subsystem: Starch and sucrose metabolism